One carbon pool by folate in Roseburia inulinivorans DSM 16841
Subsystem of . (ModelSEED/MicrobiomeNotebooks), a genome-scale metabolic model of Roseburia inulinivorans DSM 16841. It holds 10 reactions and 8 genes.
The model file names no subsystems; reactions are grouped by the subsystem or pathway that their identifiers have in BiGG, VMH, KEGG or MetaCyc, so a group may be only a fragment of its pathway.

1. 5-methyltetrahydrofolate:NADP+ oxidoreductase (rxn00910_c0), EC 1.5.1.20
   NADP + 5-Methyltetrahydrofolate ⇌ NADPH + H+ + 5-10-Methylenetetrahydrofolate  (cytosol)
   Genes: ANKNCD_13085

2. 5,10-methylenetetrahydrofolate:NADP+ oxidoreductase (rxn00907_c0), EC 1.5.1.5
   NADP + 5-10-Methylenetetrahydrofolate ⇌ NADPH + 5-10-Methenyltetrahydrofolate  (cytosol)
   Genes: ANKNCD_14480

3. 5,10-Methenyltetrahydrofolate 5-hydrolase(decyclizing) (rxn01211_c0), EC 3.5.4.9
   H2O + 5-10-Methenyltetrahydrofolate ⇌ H+ + 10-Formyltetrahydrofolate  (cytosol)
   Genes: ANKNCD_14480

4. rxn03005 (rxn03005_c0), EC 2.1.2.2
   2 H+ + Tetrahydrofolate + N-Formyl-GAR ⇌ H2O + 5-10-Methenyltetrahydrofolate + GAR  (cytosol)
   Genes: ANKNCD_09065 or ANKNCD_16425

5. S-Aminomethyldihydrolipoylprotein:(6S)-tetrahydrofolate aminomethyltransferase (ammonia-forming) (rxn01652_c0), EC 2.1.2.10
   H2O + 5-10-Methenyltetrahydrofolate ⇌ H+ + 5-Formyltetrahydrofolate  (cytosol)
   Genes: ANKNCD_18965

6. 5-Formyltetrahydrofolate cyclo-ligase (ADP-forming) (rxn01653_c0), EC 6.3.3.2
   ATP + 5-Formyltetrahydrofolate → ADP + Phosphate + 5-10-Methenyltetrahydrofolate  (cytosol)
   Genes: ANKNCD_15050

7. 5-methyltetrahydrofolate:NAD+ oxidoreductase (rxn04954_c0), EC 1.5.1.20
   NAD + 5-Methyltetrahydrofolate ⇌ NADH + H+ + 5-10-Methylenetetrahydrofolate  (cytosol)
   Genes: ANKNCD_13085

8. Formate:tetrahydrofolate ligase (ADP-forming) (rxn00690_c0), EC 6.3.4.3
   ATP + Formate + Tetrahydrofolate → ADP + Phosphate + 10-Formyltetrahydrofolate  (cytosol)
   Genes: ANKNCD_14485

9. 5,6,7,8-Tetrahydrofolate:NADP+ oxidoreductase (rxn00686_c0), EC 1.5.1.3
   NADP + Tetrahydrofolate ⇌ NADPH + H+ + Dihydrofolate  (cytosol)
   Genes: ANKNCD_17460

10. Dihydrofolate:NADP+ oxidoreductase (rxn01602_c0), EC 1.5.1.3
   NADP + Dihydrofolate ⇌ NADPH + H+ + Folate  (cytosol)
   Genes: ANKNCD_17460

Genes: ANKNCD_13085, ANKNCD_14480, ANKNCD_15050, ANKNCD_14485, ANKNCD_09065, ANKNCD_16425, ANKNCD_18965, ANKNCD_17460